Fatty acid synthesis in an organism or community that the file does not name
Subsystem of SRR9220598.asm1 (Gibbons-Lab/2021_microbiome_course_data), a genome-scale metabolic model of an organism or community that the file does not name. It holds 4 reactions and 8 genes.
The model file names no subsystems; reactions are grouped by the subsystem or pathway that their identifiers have in BiGG, VMH, KEGG or MetaCyc, so a group may be only a fragment of its pathway.

- Dodecanoyl-ACP (n-C12:0ACP) + 2 H+ + Malonyl-[acyl-carrier protein] + Nicotinamide adenine dinucleotide phosphate - reduced → Acyl carrier protein + CO2 + H2O + Nicotinamide adenine dinucleotide phosphate + Cis-tetradec-7-enoyl-[acyl-carrier protein] (n-C14:1) in the cytosol. Fatty acid biosynthesis (n-C14:1), encoded by (k141_161_295 and k141_69_100 and k141_69_103 and k141_90_56) or (k141_69_100 and k141_69_102 and k141_69_103 and k141_90_56).
- Acetyl-CoA + 23 H+ + 8 Malonyl CoA + 16 Nicotinamide adenine dinucleotide phosphate - reduced → 8 CO2 + 9 Coenzyme A + 7 H2O + 16 Nicotinamide adenine dinucleotide phosphate + Octadecanoate (n-C18:0) in the cytosol. B-ketoacyl synthetase (octadecanoate) (EC 2.3.1.41), encoded by (k141_69_100 and k141_69_102 and k141_69_103 and k141_69_104 and k141_78_142) or (k141_45_164 and k141_69_100 and k141_69_102 and k141_69_103 and k141_69_104 and k141_90_56).
- Acetyl-CoA + 22 H+ + 8 Malonyl CoA + 15 Nicotinamide adenine dinucleotide phosphate - reduced → 8 CO2 + 9 Coenzyme A + 7 H2O + 15 Nicotinamide adenine dinucleotide phosphate + Octadecenoate (n-C18:1) in the cytosol. B-ketoacyl synthetase (n-C18:1), encoded by (k141_69_100 and k141_69_102 and k141_69_103 and k141_69_104 and k141_78_142) or (k141_45_164 and k141_69_100 and k141_69_102 and k141_69_103 and k141_69_104 and k141_90_56).
- Acetyl-CoA + 19 H+ + 7 Malonyl CoA + 13 Nicotinamide adenine dinucleotide phosphate - reduced → 7 CO2 + 8 Coenzyme A + 6 H2O + Hexadecenoate (n-C16:1) + 13 Nicotinamide adenine dinucleotide phosphate in the cytosol. B-ketoacyl synthetase (n-C16:1), encoded by (k141_69_100 and k141_69_102 and k141_69_103 and k141_69_104 and k141_78_142) or (k141_45_164 and k141_69_100 and k141_69_102 and k141_69_103 and k141_69_104 and k141_90_56).

Genes: k141_161_295, k141_69_100, k141_69_103, k141_90_56, k141_69_102, k141_69_104, k141_78_142, k141_45_164